# Sulfur relay system - Enterococcus faecalis DENG1
KEGG pathway efn04122
Organism: Enterococcus faecalis DENG1 (Prokaryotes > Bacteria > Bacilli > Enterococcus)
Derived from the reference map by orthology, which does not show that the pathway is active here.
Class: Genetic Information Processing > Folding, sorting and degradation

## Interactions and regulation (reference wiring, genes placed by orthology)
  Key: -> activation, -| inhibition, => induced expression, =| repressed expression, --- binding, -+- dissociation, ..> indirect effect, -/- lost interaction, ... state change.
  iscS -> thiI

## Genes
  iscS (DENG_00358): Aminotransferase, class V [K04487; EC 2.8.1.7]
  iscS (DENG_02174): Aminotransferase, class V [K04487; EC 2.8.1.7]
  mnmA (DENG_02171): tRNA-specific 2-thiouridylase mnmA [K00566; EC 2.8.1.13]
  mocs1 (DENG_01555): Molybdopterin cofactor biosynthesis protein A, putative [K03639; EC 4.1.99.22]
  moaC (DENG_01554): Molybdenum cofactor biosynthesis protein C [K03637; EC 4.6.1.17]
  DENG_01557: Molybdenum cofactor biosynthesis family protein [K03831; EC 2.7.7.75]
  thiI (DENG_02836): putative tRNA sulfurtransferase [K03151; EC 2.8.1.4]
